Benzoate degradation - Bradyrhizobium sp. Ash2021
KEGG pathway braa00362
Organism: Bradyrhizobium sp. Ash2021 (Prokaryotes > Bacteria > Alphaproteobacteria > Bradyrhizobium)
Projected from a reference pathway through KEGG orthologs, so not all of it need apply to this organism.
Only part of this genome's gene assignments is listed here.
Class: Metabolism > Xenobiotics biodegradation and metabolism

Catechol ortho-cleavage, catechol => 3-oxoadipate (module M00568, complete in this genome)
Step 1: Catechol => cis,cis-Muconate. Catechol + Oxygen <=> cis,cis-Muconate (R00817, EC 1.13.11.1). Catalysed by catechol 1,2-dioxygenase: catA (NL528_32240), NL528_44200.
Step 2: cis,cis-Muconate <=> (S)-5-Oxo-2,5-dihydrofuran-2-acetate (R06989, EC 5.5.1.1). Catalysed by muconate cycloisomerase: NL528_32250.
Step 3: (S)-5-Oxo-2,5-dihydrofuran-2-acetate <=> 2-Oxo-2,3-dihydrofuran-5-acetate (R06990, EC 5.3.3.4). Catalysed by muconolactone D-isomerase: catC (NL528_32245).
Step 4: 2-Oxo-2,3-dihydrofuran-5-acetate => 3-Oxoadipate. 2-Oxo-2,3-dihydrofuran-5-acetate + H2O <=> 3-Oxoadipate (R02991, EC 3.1.1.24). Catalysed by 3-oxoadipate enol-lactonase: pcaD (NL528_29830), NL528_37530.

Further reactions
- Cyclohexane-1-carboxylate => trans-4-Hydroxycyclohexanecarboxylate. Cyclohexane-1-carboxylate + 2 Reduced ferredoxin + Oxygen + 2 H+ <=> trans-4-Hydroxycyclohexanecarboxylate + 2 Oxidized ferredoxin + H2O (R13327, EC 1.14.15.40). Catalysed by 3-phenylpropionate/trans-cinnamate dioxygenase ferredoxin reductase component: NL528_15610.
- Catechol => 2-Hydroxymuconate semialdehyde. Catechol + Oxygen <=> 2-Hydroxymuconate semialdehyde (R00816, EC 1.13.11.2). Catalysed by catechol 2,3-dioxygenase: NL528_03885.
- 2-Hydroxy-2,4-pentadienoate => 4-Hydroxy-2-oxopentanoate. 2-Hydroxy-2,4-pentadienoate + H2O <=> 4-Hydroxy-2-oxopentanoate (R02601, EC 4.2.1.80). Catalysed by 2-keto-4-pentenoate hydratase: NL528_29265.
- 2-Hydroxymuconate <=> gamma-Oxalocrotonate (R03966, EC 5.3.2.6). Catalysed by 4-oxalocrotonate tautomerase: NL528_10245, NL528_27160.
- Benzene-1,2,4-triol => 3-Hydroxy-cis,cis-muconate. Benzene-1,2,4-triol + Oxygen <=> 3-Hydroxy-cis,cis-muconate (R04061, EC 1.13.11.37). Catalysed by hydroxyquinol 1,2-dioxygenase: NL528_15390, NL528_18405.
- 2-Maleylacetate => 3-Oxoadipate. 3-Oxoadipate + NAD+ <=> 2-Maleylacetate + NADH + H+ (R02988, EC 1.3.1.32). Catalysed by maleylacetate reductase: NL528_03615, NL528_05460, NL528_33875.
- 3-Oxoadipyl-CoA => Succinyl-CoA + Acetyl-CoA. Succinyl-CoA + Acetyl-CoA <=> CoA + 3-Oxoadipyl-CoA (R00829, EC 2.3.1.16, 2.3.1.174). Catalysed by acetyl-CoA acyltransferase: NL528_05445, NL528_13585, NL528_41360; 3-oxoadipyl-CoA thiolase: pcaF (NL528_44215).
- 3-Oxoadipate => Succinyl-CoA. 3-Oxoadipate + Acetyl-CoA <=> Acetoacetate + Succinyl-CoA (R13360, EC 2.3.1.318). Catalysed by 3-oxoadipate:acetyl-CoA acetyltransferase: NL528_32215, NL528_37940.
- 2-Maleylacetate => 3-Oxoadipate. 3-Oxoadipate + NADP+ <=> 2-Maleylacetate + NADPH + H+ (R02989, EC 1.3.1.32). Catalysed by maleylacetate reductase: NL528_03615, NL528_05460, NL528_33875.
- 3,4-Dihydroxybenzoate => 3-Carboxy-cis,cis-muconate. 3,4-Dihydroxybenzoate + Oxygen <=> 3-Carboxy-cis,cis-muconate (R01631, EC 1.13.11.3). Catalysed by protocatechuate 3,4-dioxygenase, alpha subunit: pcaG (NL528_44205); protocatechuate 3,4-dioxygenase, beta subunit: pcaH (NL528_44210).
- 3-Carboxy-cis,cis-muconate => 2-Carboxy-2,5-dihydro-5-oxofuran-2-acetate. 2-Carboxy-2,5-dihydro-5-oxofuran-2-acetate <=> 3-Carboxy-cis,cis-muconate (R03307, EC 5.5.1.2). Catalysed by 3-carboxy-cis,cis-muconate cycloisomerase: NL528_29825, NL528_41745.
- 2-Carboxy-2,5-dihydro-5-oxofuran-2-acetate <=> 2-Oxo-2,3-dihydrofuran-5-acetate. 2-Carboxy-2,5-dihydro-5-oxofuran-2-acetate <=> 2-Oxo-2,3-dihydrofuran-5-acetate + CO2 (R03470, EC 4.1.1.44). Catalysed by 4-carboxymuconolactone decarboxylase: NL528_03890, NL528_07070, NL528_12485, NL528_14530, NL528_27580, pcaC (NL528_29835), NL528_44475.
- Parapyruvate => Pyruvate. Parapyruvate <=> 2 Pyruvate (R00008, EC 4.1.3.17). Catalysed by 4-hydroxy-4-methyl-2-oxoglutarate aldolase: NL528_19130.
- 4-Hydroxybenzoate <=> 3,4-Dihydroxybenzoate. 4-Hydroxybenzoate + Oxygen + NADPH + H+ <=> 3,4-Dihydroxybenzoate + NADP+ + H2O (R01298, EC 1.14.13.2). Catalysed by p-hydroxybenzoate 3-monooxygenase: pobA (NL528_41210).
- 4-Hydroxybenzoate => 4-Hydroxybenzoyl-CoA. ATP + 4-Hydroxybenzoate + CoA <=> AMP + Diphosphate + 4-Hydroxybenzoyl-CoA (R01300, EC 6.2.1.27). Catalysed by 4-hydroxybenzoate-CoA ligase: NL528_04145.
- 4-Hydroxybenzoyl-CoA => 4-Hydroxybenzoate. 4-Hydroxybenzoyl-CoA + H2O <=> 4-Hydroxybenzoate + CoA (R01301, EC 3.1.2.23). Catalysed by 4-hydroxybenzoyl-CoA thioesterase: NL528_41110.
- Benzoyl-CoA => 2,3-Epoxy-2,3-dihydrobenzoyl-CoA. Benzoyl-CoA + NADPH + H+ + Oxygen <=> 2,3-Epoxy-2,3-dihydrobenzoyl-CoA + NADP+ + H2O (R09555, EC 1.14.13.208). Catalysed by benzoyl-CoA 2,3-epoxidase subunit B: boxB (NL528_04160).
- 2,3-Epoxy-2,3-dihydrobenzoyl-CoA => 3,4-Didehydroadipyl-CoA semialdehyde. 2,3-Epoxy-2,3-dihydrobenzoyl-CoA + 2 H2O <=> 3,4-Didehydroadipyl-CoA semialdehyde + Formate (R09556, EC 4.1.2.44). Catalysed by benzoyl-CoA-dihydrodiol lyase: boxC (NL528_04155).
- Pimeloyl-CoA => 6-Carboxyhex-2-enoyl-CoA. Pimeloyl-CoA + NAD+ <=> 6-Carboxyhex-2-enoyl-CoA + NADH + H+ (R05311, EC 1.3.1.62). Catalysed by pimeloyl-CoA dehydrogenase large subunit: pimC (NL528_41015); pimeloyl-CoA dehydrogenase small subunit: pimD (NL528_41010).
- 3-Hydroxypimeloyl-CoA => 3-Oxopimeloyl-CoA. 3-Hydroxypimeloyl-CoA + NAD+ <=> 3-Oxopimeloyl-CoA + NADH + H+ (R05305, EC 1.1.1.35). Catalysed by 3-hydroxyacyl-CoA dehydrogenase / enoyl-CoA hydratase / 3-hydroxybutyryl-CoA epimerase: NL528_04835, NL528_12465; 3-hydroxyacyl-CoA dehydrogenase: NL528_41025.
- 3-Oxopimeloyl-CoA => Glutaryl-CoA. 3-Oxopimeloyl-CoA + CoA <=> Glutaryl-CoA + Acetyl-CoA (R05586, EC 2.3.1.16). Catalysed by acetyl-CoA acyltransferase: NL528_05445, NL528_13585, NL528_41360.
- Glutaryl-CoA => Crotonoyl-CoA. Glutaryl-CoA + Electron-transferring flavoprotein <=> Crotonoyl-CoA + Reduced electron-transferring flavoprotein + CO2 (R02488, EC 1.3.8.6). Catalysed by glutaryl-CoA dehydrogenase: NL528_13630, NL528_18175, NL528_39650.
- Crotonoyl-CoA => (S)-3-Hydroxybutanoyl-CoA. (S)-3-Hydroxybutanoyl-CoA <=> Crotonoyl-CoA + H2O (R03026, EC 4.2.1.17). Catalysed by enoyl-CoA hydratase: NL528_16680; 3-hydroxyacyl-CoA dehydrogenase / enoyl-CoA hydratase / 3-hydroxybutyryl-CoA epimerase: NL528_04835, NL528_12465.
- (S)-3-Hydroxybutanoyl-CoA => Acetoacetyl-CoA. (S)-3-Hydroxybutanoyl-CoA + NADP+ <=> Acetoacetyl-CoA + NADPH + H+ (R01976, EC 1.1.1.157). Catalysed by 3-hydroxybutyryl-CoA dehydrogenase: NL528_07020, NL528_22630.
- Acetoacetyl-CoA => Acetyl-CoA. 2 Acetyl-CoA <=> CoA + Acetoacetyl-CoA (R00238, EC 2.3.1.16, 2.3.1.9). Catalysed by acetyl-CoA C-acetyltransferase: NL528_04830, NL528_08400, NL528_12460, NL528_16100, NL528_19425, NL528_19500, NL528_27465, NL528_33335, NL528_44080; acetyl-CoA acyltransferase: NL528_05445, NL528_13585, NL528_41360.
- 4-Methoxybenzoate => 4-Hydroxybenzoate. 4-Methoxybenzoate + Reduced acceptor + Oxygen <=> 4-Hydroxybenzoate + Formaldehyde + Acceptor + H2O (R01306, EC 1.14.99.15). Catalysed by 4-methoxybenzoate monooxygenase (O-demethylating): NL528_04045.
- Benzoate => Benzoyl-CoA. ATP + Benzoate + CoA <=> AMP + Diphosphate + Benzoyl-CoA (R01422, EC 6.2.1.25). Catalysed by 4-hydroxybenzoate-CoA ligase: NL528_04145.
- 3-Hydroxybenzoate => 2,5-Dihydroxybenzoate. 3-Hydroxybenzoate + Oxygen + NADH + H+ <=> 2,5-Dihydroxybenzoate + NAD+ + H2O (R02589, EC 1.14.13.24). Catalysed by 3-hydroxybenzoate 6-monooxygenase: NL528_43040.
- 2-Pyrone-4,6-dicarboxylate => (1E)-4-Oxobut-1-ene-1,2,4-tricarboxylate. 2-Pyrone-4,6-dicarboxylate + H2O <=> (1E)-4-Oxobut-1-ene-1,2,4-tricarboxylate (R04277, EC 3.1.1.57). Catalysed by 2-pyrone-4,6-dicarboxylate lactonase: NL528_19120.
- (1E)-4-Oxobut-1-ene-1,2,4-tricarboxylate => 4-Carboxy-4-hydroxy-2-oxoadipate. 4-Carboxy-4-hydroxy-2-oxoadipate <=> (1E)-4-Oxobut-1-ene-1,2,4-tricarboxylate + H2O (R04478, EC 4.2.1.83). Catalysed by 4-oxalomesaconate hydratase: NL528_19125.
- 4-Carboxy-4-hydroxy-2-oxoadipate <=> Oxaloacetate + Pyruvate (R00350, EC 4.1.3.17). Catalysed by 4-hydroxy-4-methyl-2-oxoglutarate aldolase: NL528_19130.
- 3-Sulfocatechol => 2-Hydroxymuconate. 3-Sulfocatechol + Oxygen + H2O <=> 2-Hydroxymuconate + Sulfite (R07795, EC 1.13.11.2). Catalysed by catechol 2,3-dioxygenase: NL528_03885.
- Benzoate => (1R,6S)-1,6-Dihydroxycyclohexa-2,4-diene-1-carboxylate. Benzoate + NADH + H+ + Oxygen <=> (1R,6S)-1,6-Dihydroxycyclohexa-2,4-diene-1-carboxylate + NAD+ (R05621, EC 1.14.12.10). Catalysed by benzoate/toluate 1,2-dioxygenase subunit alpha: benA (NL528_32235); benzoate/toluate 1,2-dioxygenase subunit beta: benB (NL528_32230); benzoate/toluate 1,2-dioxygenase reductase component: benC (NL528_32225).
- (1R,6S)-1,6-Dihydroxycyclohexa-2,4-diene-1-carboxylate => Catechol. (1R,6S)-1,6-Dihydroxycyclohexa-2,4-diene-1-carboxylate + NAD+ <=> Catechol + NADH + CO2 + H+ (R00813, EC 1.3.1.25). Catalysed by dihydroxycyclohexadiene carboxylate dehydrogenase: benD (NL528_32220).
- Benzoate => (1R,6S)-1,6-Dihydroxycyclohexa-2,4-diene-1-carboxylate. Benzoate + NADPH + H+ + Oxygen <=> (1R,6S)-1,6-Dihydroxycyclohexa-2,4-diene-1-carboxylate + NADP+ (R05622, EC 1.14.12.10). Catalysed by benzoate/toluate 1,2-dioxygenase subunit alpha: benA; benzoate/toluate 1,2-dioxygenase subunit beta: benB; benzoate/toluate 1,2-dioxygenase reductase component: benC.

Modules complete in this genome
- Benzoate degradation, benzoate => catechol / methylbenzoate => methylcatechol (M00551)
- Catechol ortho-cleavage, catechol => 3-oxoadipate (M00568)
